iZ_1308 (pascalaldo/bigg_models_data): tRNA charging
Organism: an organism or community that the file does not name
22 reactions and 23 genes.
The model file names no subsystems; reactions are grouped by the subsystem or pathway that their identifiers have in BiGG, VMH, KEGG or MetaCyc, so a group may be only a fragment of its pathway.

1. Alanyl-tRNA synthetase (ALATRS), EC 6.1.1.7
   L-Alanine + ATP + tRNA(Ala) -> L-Alanyl-tRNA(Ala) + AMP + Diphosphate  (cytosol)
   Genes: Z3999

2. Arginyl-tRNA synthetase (ARGTRS), EC 6.1.1.19
   L-Arginine + ATP + tRNA(Arg) -> AMP + L-Arginyl-tRNA(Arg) + Diphosphate  (cytosol)
   Genes: Z2929

3. Asparaginyl-tRNA synthetase (ASNTRS), EC 6.1.1.22
   L-Asparagine + ATP + tRNA(Asn) -> AMP + L-Asparaginyl-tRNA(Asn) + Diphosphate  (cytosol)
   Genes: Z1278

4. Aspartyl-tRNA synthetase (ASPTRS), EC 6.1.1.12, 6.1.1.23
   L-Aspartate + ATP + tRNA(Asp) -> AMP + L-Aspartyl-tRNA(Asp) + Diphosphate  (cytosol)
   Genes: Z2919

5. Cysteinyl-tRNA synthetase (CYSTRS), EC 6.1.1.15, 6.1.1.16
   ATP + L-Cysteine + tRNA(Cys) -> AMP + L-Cysteinyl-tRNA(Cys) + Diphosphate  (cytosol)
   Genes: Z0681

6. Glutaminyl-tRNA synthetase (GLNTRS), EC 6.1.1.18
   ATP + L-Glutamine + tRNA(Gln) -> AMP + L-Glutaminyl-tRNA(Gln) + Diphosphate  (cytosol)
   Genes: Z0827

7. Glycyl-tRNA synthetase (GLYTRS), EC 6.1.1.14
   ATP + Glycine + tRNA(Gly) -> AMP + Glycyl-tRNA(Gly) + Diphosphate  (cytosol)
   Genes: Z4983 and Z4984

8. Histidyl-tRNA synthetase (HISTRS), EC 6.1.1.21
   ATP + L-Histidine + tRNA(His) -> AMP + L-Histidyl-tRNA(His) + Diphosphate  (cytosol)
   Genes: Z3777

9. Isoleucyl-tRNA synthetase (ILETRS), EC 6.1.1.5
   ATP + L-Isoleucine + tRNA(Ile) -> AMP + L-Isoleucyl-tRNA(Ile) + Diphosphate  (cytosol)
   Genes: Z0030

10. Leucyl-tRNA synthetase (LEUTRS), EC 6.1.1.4
   ATP + L-Leucine + tRNA(Leu) -> AMP + L-Leucyl-tRNA(Leu) + Diphosphate  (cytosol)
   Genes: Z0789

11. Lysyl-tRNA synthetase (LYSTRS), EC 6.1.1.6
   ATP + L-Lysine + tRNA(Lys) -> AMP + L-Lysine-tRNA (Lys) + Diphosphate  (cytosol)
   Genes: Z4228

12. Methionyl-tRNA synthetase (METTRS), EC 6.1.1.10
   ATP + L-Methionine + tRNA(Met) -> AMP + L-Methionyl-tRNA (Met) + Diphosphate  (cytosol)
   Genes: Z3282

13. Methionyl-tRNA formyltransferase (FMETTRS), EC 2.1.2.9
   10-Formyltetrahydrofolate + L-Methionyl-tRNA (Met) -> N-Formylmethionyl-tRNA + H+ + 5,6,7,8-Tetrahydrofolate  (cytosol)
   Genes: Z4658

14. Phenylalanyl-tRNA synthetase (PHETRS), EC 6.1.1.20
   ATP + L-Phenylalanine + tRNA(Phe) -> AMP + L-Phenylalanyl-tRNA(Phe) + Diphosphate  (cytosol)
   Genes: Z2742 and Z2743

15. Prolyl-tRNA synthetase (PROTRS), EC 6.1.1.15
   ATP + L-Proline + tRNA(Pro) -> AMP + Diphosphate + L-Prolyl-tRNA(Pro)  (cytosol)
   Genes: Z0206

16. Seryl-tRNA synthetase (SERTRS), EC 6.1.1.11
   ATP + L-Serine + tRNA(Ser) -> AMP + Diphosphate + L-Seryl-tRNA(Ser)  (cytosol)
   Genes: Z1239

17. Seryl-tRNA synthetase (selenocystein) (SERTRS2), EC 6.1.1.11
   ATP + L-Serine + tRNA(SeCys) -> AMP + Diphosphate + L-Seryl-tRNA(Sec)  (cytosol)
   Genes: Z1239

18. selenocysteine synthase (SELCYSS), EC 2.9.1.1
   Selenophosphate + L-Seryl-tRNA(Sec) -> H+ + Phosphate + L-Selenocysteinyl-tRNA(Sec)  (cytosol)
   Genes: Z5012

19. Threonyl-tRNA synthetase (THRTRS), EC 6.1.1.3
   ATP + L-Threonine + tRNA(Thr) -> AMP + Diphosphate + L-Threonyl-tRNA(Thr)  (cytosol)
   Genes: Z2748

20. Tryptophanyl-tRNA synthetase (TRPTRS), EC 6.1.1.2
   ATP + tRNA(Trp) + L-Tryptophan -> AMP + Diphosphate + L-Tryptophanyl-tRNA(Trp)  (cytosol)
   Genes: Z4737

21. tyrosyl-tRNA synthetase (TYRTRS), EC 6.1.1.1
   ATP + tRNA(Tyr) + L-Tyrosine -> AMP + Diphosphate + L-Tyrosyl-tRNA(Tyr)  (cytosol)
   Genes: Z2650

22. Valyl-tRNA synthetase (VALTRS), EC 6.1.1.9
   ATP + tRNA(Val) + L-Valine -> AMP + Diphosphate + L-Valyl-tRNA(Val)  (cytosol)
   Genes: Z5870

Genes: Z3999, Z2929, Z1278, Z2919, Z0681, Z4658, Z0827, Z4983, Z4984, Z3777, Z0030, Z0789, Z4228, Z3282, Z2742, Z2743, Z0206, Z5012, Z1239, Z2748, Z4737, Z2650, Z5870